ROS detoxification in Escherichia coli str K 12 substr DH10B
Subsystem of AGORA2 Escherichia coli str K 12 substr DH10B, a genome-scale metabolic model of Escherichia coli str K 12 substr DH10B, version 2.01. It holds 3 reactions and 6 genes.

1. Superoxide Dismutase (SPODM), EC 1.15.1.1
   2 proton + 2 superoxide => Hydrogen peroxide + O2  (cytosol)
   Genes: ECDH10B_RS20865 or ECDH10B_RS09165 or ECDH10B_RS09115
   KEGG R00275; MetaNetX MNXR104498

2. hydrogen peroxide reductase (thioredoxin) (THIORDXi), EC 1.11.1.7
   Hydrogen peroxide + Reduced thioredoxin => 2 Water + Oxidized thioredoxin  (cytosol)
   Genes: ECDH10B_RS20200
   MetaNetX MNXR84323

3. Hydrogen-Peroxide:Hydrogen-Peroxide Oxidoreductase Ec:1.11.1.6 (r0010)
   2 Hydrogen peroxide => 2 Water + O2  (cytosol)
   Genes: ECDH10B_RS21040 or ECDH10B_RS09560
   MetaNetX MNXR1045

Genes: ECDH10B_RS20865, ECDH10B_RS09165, ECDH10B_RS09115, ECDH10B_RS20200, ECDH10B_RS21040, ECDH10B_RS09560